Cholesterol metabolism in Streptococcus pneumoniae GA52306
Subsystem of AGORA2 Streptococcus pneumoniae GA52306, a genome-scale metabolic model of Streptococcus pneumoniae GA52306, version 2.01. It holds 3 reactions and 2 genes.

- Dimethylallyl diphosphate + Isopentenyl diphosphate -> Geranyl diphosphate + Diphosphate in the cytosol. Dimethylallyltranstransferase (EC 2.5.1.1), encoded by unknown genes and SPAR115_RS08810 and unknown gene. Rhea 22411; KEGG R01658; MetaNetX MNXR97512.
- Geranyl diphosphate + Isopentenyl diphosphate -> Farnesyl diphosphate + Diphosphate in the cytosol. Geranyltranstransferase (EC 2.5.1.10), encoded by unknown genes and SPAR115_RS08810 and unknown gene. Rhea 19364; KEGG R02003; MetaNetX MNXR99634.
- Farnesyl diphosphate + Isopentenyl diphosphate -> Diphosphate + trans,trans,cis-Geranylgeranyl diphosphate in the cytosol. Farnesyltranstransferase (Trans, Trans, Cis-Geranylgeranyl Diphosphate-Generating) (EC 2.5.1.-), encoded by SPAR115_RS04685. MetaNetX MNXR99666.